Cardiolipin Biosynthesis CL(i-13:0/i-13:0/a-17:0/i-12:0) (SMP0057266, PW058187)

Organism: Homo sapiens
Category: Disease

Description
Cardiolipin (CL) is an important component of the inner mitochondrial membrane where it constitutes about 20% of the total lipid composition. It is essential for the optimal function of numerous enzymes that are involved in mitochondrial energy metabolism. (Wikipedia) Cardiolipin biosynthesis occurs mainly in the mitochondria, but there also exists an alternative synthesis route for CDP-diacylglycerol that takes place in the endoplasmic reticulum. This second route may supplement this pathway. All membrane-localized enzymes are coloured dark green in the image. First, dihydroxyacetone phosphate (or glycerone phosphate) from glycolysis is used by the cytosolic enzyme glycerol-3-phosphate dehydrogenase [NAD(+)] to synthesize sn-glycerol 3-phosphate. Second, the mitochondrial outer membrane enzyme glycerol-3-phosphate acyltransferase esterifies an acyl-group to the sn-1 position of sn-glycerol 3-phosphate to form 1-acyl-sn-glycerol 3-phosphate (lysophosphatidic acid or LPA). Third, the enzyme 1-acyl-sn-glycerol-3-phosphate acyltransferase converts LPA into phosphatidic acid (PA or 1,2-diacyl-sn-glycerol 3-phosphate) by esterifying an acyl-group to the sn-2 position of the glycerol backbone. PA is then transferred to the inner mitochondrial membrane to continue cardiolipin synthesis. Fourth, magnesium-dependent phosphatidate cytidylyltransferase catalyzes the conversion of PA into CDP-diacylglycerol. Fifth, CDP-diacylglycerol--glycerol-3-phosphate 3-phosphatidyltransferase synthesizes phosphatidylglycerophosphate (PGP). Sixth, phosphatidylglycerophosphatase and protein-tyrosine phosphatase dephosphorylates PGP to form phosphatidylglycerol (PG). Last, cardiolipin synthase catalyzes the synthesis of cardiolipin by transferring a phosphatidyl group from a second CDP-diacylglycerol to PG. It requires a divalent metal cation cofactor. Newly synthesized cardiolipins undergo remodeling, a process carried out by the enzyme tafazzin. A mutated tafazzin gene disrupts this post-synthetic remodeling and causes Barth syndrome (BTHS), an X-linked human disease (PMID: 16973164). BTHS patients seem to lack acyl specificity and consequently, many potential cardiolipin species can exist (PMID: 16226238).

Reactions and transport
1. NADH + Dihydroxyacetone phosphate + Hydrogen Ion => NAD + Glycerol 3-phosphate; catalysed by Glycerol-3-phosphate dehydrogenase [NAD(+)], cytoplasmic (GPD1)
2. Isotridecanoyl-CoA + Glycerol 3-phosphate => Coenzyme A + LPA(i-13:0/0:0); catalysed by Glycerol-3-phosphate acyltransferase 1, mitochondrial (GPAM)
3. LPA(i-13:0/0:0) + Isotridecanoyl-CoA => Coenzyme A + PA(i-13:0/i-13:0); catalysed by 1-acyl-sn-glycerol-3-phosphate acyltransferase epsilon (AGPAT5)
4. Cytidine triphosphate + PA(i-13:0/i-13:0) => CDP-DG(i-13:0/i-13:0) + Pyrophosphate; catalysed by Phosphatidate cytidylyltransferase 2 (CDS2); EC 2.7.7.41
5. CDP-DG(i-13:0/i-13:0) + Glycerol 3-phosphate => Cytidine monophosphate + PGP(i-13:0/i-13:0); catalysed by CDP-diacylglycerol--glycerol-3-phosphate 3-phosphatidyltransferase, mitochondrial (PGS1); EC 2.7.8.5
6. Water + PGP(i-13:0/i-13:0) => Phosphate + PG(i-13:0/i-13:0); catalysed by Phosphatidylglycerophosphatase and protein-tyrosine phosphatase 1 (PTPMT1)
7. PG(i-13:0/i-13:0) + CDP-DG(a-17:0/i-12:0) => Cytidine monophosphate + CL(i-13:0/i-13:0/a-17:0/i-12:0); catalysed by Cardiolipin synthase (CRLS1)

Linked pathways
Glycolysis via Dihydroxyacetone phosphate

Proteins
Phosphatidate cytidylyltransferase 2 (CDS2, O95674); Cardiolipin synthase (CRLS1, Q9UJA2); CDP-diacylglycerol--glycerol-3-phosphate 3-phosphatidyltransferase, mitochondrial (PGS1, Q32NB8); Glycerol-3-phosphate acyltransferase 1, mitochondrial (GPAM, Q9HCL2); Glycerol-3-phosphate dehydrogenase [NAD(+)], cytoplasmic (GPD1, P21695); Phosphatidylglycerophosphatase and protein-tyrosine phosphatase 1 (PTPMT1, Q8WUK0); 1-acyl-sn-glycerol-3-phosphate acyltransferase epsilon (AGPAT5, Q9NUQ2)

Metabolites
CDP-DG(a-17:0/i-12:0); CDP-DG(i-13:0/i-13:0); CL(i-13:0/i-13:0/a-17:0/i-12:0); Coenzyme A; Cytidine monophosphate; Cytidine triphosphate; Dihydroxyacetone phosphate; Glycerol 3-phosphate; Hydrogen Ion; Isotridecanoyl-CoA; LPA(i-13:0/0:0); NAD; NADH; PA(i-13:0/i-13:0); PG(i-13:0/i-13:0); PGP(i-13:0/i-13:0); Phosphate; Pyrophosphate; Water

References
PMID 16678169, PMID 21173190, PMID 22409430, PMID 18238778, PMID 16460752, PMID 24549054, PMID 7772607, PMID 14702039, PMID 17974005